Taurine and hypotaurine metabolism in Methylobacterium extorquens (strain CM4 / NCIMB 13688)
Subsystem of Path2Models BMID000000140590, a genome-scale metabolic model of Methylobacterium extorquens (strain CM4 / NCIMB 13688). It holds 6 reactions and 14 genes.
The model assigns no subsystems; reactions are grouped by the KEGG pathway of their KEGG reaction, so a group may be only a fragment of its pathway. Arrows are two-way because the pipeline did not curate directions.

1. acetyl-CoA:phosphate acetyltransferase, EC 2.3.1.8
   CoA + acetyl phosphate(2-) <-> acetyl-CoA(4-) + phosphate  (intracellular)
   Genes: Mchl_1294
   KEGG R00230

2. acetyl-phosphate:sulfite S-acetyltransferase (acyl-phosphate hydrolysing, 2-oxoethyl-forming), EC 2.3.3.15
   acetyl phosphate(2-) + HSO(3)(-) <-> sulfoacetaldehyde + phosphate  (intracellular)
   Genes: Mchl_4214
   KEGG R05651

3. (5-L-glutamyl)-peptide:taurine 5-glutamyltransferase, EC 2.3.2.2
   taurine + (5-L-Glutamyl)-peptide <-> a peptide + 5-Glutamyl-taurine  (intracellular)
   Genes: Mchl_1157 or Mchl_2090 or Mchl_5336
   KEGG R01687

4. ATP:acetate phosphotransferase, EC 2.7.2.1, 2.7.2.15
   acetyl phosphate(2-) + ADP <-> acetate + ATP  (intracellular)
   Genes: Mchl_0498 or Mchl_1295 or Mchl_4216
   KEGG R00315

5. L-glutamate:NAD+ oxidoreductase (deaminating), EC 1.4.1.2, 1.4.1.3, 1.4.1.4
   H2O + NAD(+) + L-glutamate <-> H(+) + NADH(2-) + NH4(+) + 2-oxoglutarate  (intracellular)
   Genes: Mchl_5459 or Mchl_2344 or Mchl_3590 or Mchl_3591
   KEGG R00243

6. L-Alanine:NAD+ oxidoreductase (deaminating), EC 1.4.1.1
   H2O + L-alanine zwitterion + NAD(+) <-> H(+) + NADH(2-) + NH4(+) + pyruvate  (intracellular)
   Genes: Mchl_2131 or Mchl_4570
   KEGG R00396

Genes: Mchl_1294, Mchl_4214, Mchl_1157, Mchl_2090, Mchl_5336, Mchl_0498, Mchl_1295, Mchl_4216, Mchl_5459, Mchl_2344, Mchl_3590, Mchl_3591, Mchl_2131, Mchl_4570